One subsystem of AGORA2 Streptococcus pneumoniae SP195, a genome-scale metabolic model of Streptococcus pneumoniae SP195, version 2.01: 14 reactions and 16 genes.

reaction | equation | compartment | EC | gene rule | PMID
N-Acetylneuraminate lyase | N-acetylneuraminate -> N-acetyl-D-mannosamine + Pyruvate | cytosol | 4.1.3.3 | SP195_RS06890 | -
N-Acetyl-D-Mannosamine Kinase | N-acetyl-D-mannosamine + ATP -> N-acetyl-D-mannosamine 6-phosphate(2-) + ADP + H+ | cytosol | 2.7.1.60 | SP195_RS09480 or SP195_RS06895 | -
N-acetylmannosamine 6-phosphate epimerase | N-acetyl-D-mannosamine 6-phosphate(2-) <-> N-acetyl-D-glucosamine 6-phosphate(2-) | cytosol | 5.1.3.9 | SP195_RS06855 | -
N-Acetylglucosamine-6-Phosphate Deacetylase | N-acetyl-D-glucosamine 6-phosphate(2-) + H2O -> Acetate + D-Glucosamine 6-phosphate | cytosol | 3.5.1.25 | SP195_RS12705 | -
Glucosamine-6-Phosphate Deaminase | D-Glucosamine 6-phosphate + H2O -> D-Fructose 6-phosphate + Ammonium | cytosol | 3.5.99.6 | SP195_RS11035 | -
Glutamine-Fructose-6-Phosphate Transaminase | D-Fructose 6-phosphate + L-glutamine -> D-Glucosamine 6-phosphate + L-glutamate | cytosol | 2.6.1.16 | 453363.4.1685.peg | -
UDP-N-acetyl-D-glucosamine 2-epimerase (Hydrolysis) | H2O + UDP-N-acetyl-alpha-D-glucosamine(2-) <-> N-acetyl-D-mannosamine + H+ + UDP | cytosol | 3.2.1.183, 5.1.3.14, 5.1.3.7 | SP195_RS13300 | -
Hexosaminidase | N,N-diacetylchitobiose + H2O <-> 2 N-acetyl-D-glucosamine | cytosol | 3.2.1.52 | SP195_RS10565 | -
CMP Sialic Acid Synthase | N-acetylneuraminate + CTP -> CMP-N-acetyl-beta-neuraminate(2-) + Diphosphate | cytosol | 2.7.7.43 | SP195_RS11160 | -
UDP-N-Acetylglucosamine Diphosphorylase | N-Acetyl-D-glucosamine 1-phosphate + H+ + UTP -> Diphosphate + UDP-N-acetyl-alpha-D-glucosamine(2-) | cytosol | 2.7.7.23 | 453363.4.2156_5_4.peg | -
UDP-N-acetylglucosamine 2-epimerase | UDP-N-acetyl-alpha-D-glucosamine(2-) <-> UDP-N-acetyl-D-mannosamine | cytosol | 5.1.3.14 | SP195_RS13300 | -
beta-1,4-N-acetylmannosaminyltransferase | UDP-N-acetyl-D-mannosamine + Undecaprenyl diphospho N-acetyl-glucosamine <-> N-Acetyl-beta-D-mannosaminyl-1,4-N-acetyl-D- glucosaminyldiphosphoundecaprenol + H+ + UDP | cytosol | 2.4.1.187 | SP195_RS13290 | -
UDP-N-Acetylglucosamine 4-Epimerase | UDP-N-acetyl-alpha-D-glucosamine(2-) <-> UDP-N-acetyl-D-galactosamine(2-) | cytosol | 5.1.3.7 | SP195_RS03825 or SP195_RS07165 | -
UDP-N-acetylglucosamine 1-carboxyvinyltransferase (EC 2.5.1.7) | Phosphoenolpyruvate + UDP-N-acetyl-alpha-D-glucosamine(2-) <-> phosphate + UDP-N-acetyl-3-O-(1-carboxyvinyl)-D-glucosamine | cytosol | 2.5.1.7 | SP195_RS08230 or SP195_RS12870 | -

Genes: SP195_RS06890, SP195_RS12705, SP195_RS10565, SP195_RS06855, SP195_RS09480, SP195_RS06895, SP195_RS11160, SP195_RS11035, 453363.4.1685.peg, SP195_RS13290, SP195_RS13300, SP195_RS03825, SP195_RS07165, SP195_RS08230, SP195_RS12870, 453363.4.2156_5_4.peg

Subsystem: Aminosugar metabolism